Terpenoid backbone biosynthesis in Helicobacter pylori Hp H 23
Subsystem of AGORA2 Helicobacter pylori Hp H 23, a genome-scale metabolic model of Helicobacter pylori Hp H 23, version 2.01. It holds 14 reactions and 9 genes.
Reactions are grouped by the subsystem they have in other AGORA2 strains.

1. 1-deoxy-D-xylulose 5-phosphate synthase (DXPS), EC 4.1.3.37
   Glyceraldehyde 3-phosphate + proton + Pyruvate -> Carbon dioxide + 1-deoxy-D-xylulose 5-phosphate  (cytoplasm)
   Genes: 992068.3.1036.peg

2. 1-deoxy-D-xylulose reductoisomerase, reversible (DXPRIr), EC 1.1.1.267
   1-deoxy-D-xylulose 5-phosphate + proton + Nicotinamide adenine dinucleotide phosphate - reduced <-> 2-C-methyl-D-erythritol 4-phosphate + Nicotinamide adenine dinucleotide phosphate  (cytoplasm)
   Genes: AYS70_RS01965 or WP_000260764.1

3. 2-C-methyl-D-erythritol 4-phosphate cytidylyltransferase (MEPCT), EC 2.7.7.60
   2-C-methyl-D-erythritol 4-phosphate + CTP + proton -> 4-(cytidine 5-diphospho)-2-C-methyl-D-erythritol + Diphosphate  (cytoplasm)
   Genes: AYS70_RS04560

4. 4-(cytidine 5-diphospho)-2-C-methyl-D-erythritol kinase (CDPMEK), EC 2.7.1.148
   4-(cytidine 5-diphospho)-2-C-methyl-D-erythritol + ATP -> 2-phospho-4-(cytidine 5-diphospho)-2-C-methyl-D-erythritol + ADP + proton  (cytoplasm)
   Genes: AYS70_RS00025

5. 2-C-methyl-D-erythritol 2,4-cyclodiphosphate synthase (MECDPS), EC 4.6.1.12
   2-phospho-4-(cytidine 5-diphospho)-2-C-methyl-D-erythritol -> 2-C-methyl-D-erythritol 2,4-cyclodiphosphate + CMP  (cytoplasm)
   Genes: AYS70_RS04560

6. 2C-methyl-D-erythritol 2,4 cyclodiphosphate dehydratase (MECDPDH2), EC 1.17.7.1
   2-C-methyl-D-erythritol 2,4-cyclodiphosphate + Nicotinamide adenine dinucleotide - reduced -> 1-hydroxy-2-methyl-2-(E)-butenyl 4-diphosphate + Water + Nicotinamide adenine dinucleotide  (cytoplasm)
   Genes: AYS70_RS05445

7. 1-hydroxy-2-methyl-2-(E)-butenyl 4-diphosphate reductase (dmpp) (DMPPS), EC 1.17.1.2
   1-hydroxy-2-methyl-2-(E)-butenyl 4-diphosphate + proton + Nicotinamide adenine dinucleotide - reduced -> Dimethylallyl diphosphate + Water + Nicotinamide adenine dinucleotide  (cytoplasm)
   Genes: AYS70_RS02845 or OW489_RS07740

8. 4-hydroxy-3-methylbut-2-enyl diphosphate reductase (NADP), reversible (DMPPS2r), EC 1.17.1.2
   1-hydroxy-2-methyl-2-(E)-butenyl 4-diphosphate + proton + Nicotinamide adenine dinucleotide phosphate - reduced <-> Dimethylallyl diphosphate + Water + Nicotinamide adenine dinucleotide phosphate  (cytoplasm)
   Genes: OW489_RS07740 or AYS70_RS02845

9. dimethylallyl-diphosphate:leachianone-G 2-dimethylallyltransferase (LCNGDMAT)
   Dimethylallyl diphosphate + Leachianone G <-> Diphosphate + Sophoraflavanone G  (cytoplasm)
   Genes: AYS70_RS07730

10. 1-hydroxy-2-methyl-2-(E)-butenyl 4-diphosphate reductase (ipdp) (IPDPS), EC 1.17.1.2
   1-hydroxy-2-methyl-2-(E)-butenyl 4-diphosphate + proton + Nicotinamide adenine dinucleotide - reduced -> Water + Isopentenyl diphosphate + Nicotinamide adenine dinucleotide  (cytoplasm)
   Genes: OW489_RS07740 or AYS70_RS02845

11. all-trans-Heptaprenyltransferase (HETT), EC 2.5.1.90
   all-trans-Heptaprenyl diphosphate + Isopentenyl diphosphate -> all-trans-Octaprenyl diphosphate + Diphosphate  (cytoplasm)

12. trans-hexaprenyltranstransferase (HEXTT), EC 2.5.1.30
   all-trans-Hexaprenyl diphosphate + Isopentenyl diphosphate -> all-trans-Heptaprenyl diphosphate + Diphosphate  (cytoplasm)

13. Hexaprenyl-pyrophosphate-synthase (IPFPHS), EC 2.5.1.83
   Farnesyl diphosphate + 3 Isopentenyl diphosphate -> all-trans-Hexaprenyl diphosphate + 3 Diphosphate  (cytoplasm)

14. isopentenyl-diphosphateNAD(P)+ oxidoreductase (IPDPS2), EC 1.17.1.2
   1-hydroxy-2-methyl-2-(E)-butenyl 4-diphosphate + proton + Nicotinamide adenine dinucleotide phosphate - reduced -> Water + Isopentenyl diphosphate + Nicotinamide adenine dinucleotide phosphate  (cytoplasm)
   Genes: OW489_RS07740 or AYS70_RS02845

Genes: AYS70_RS00025, AYS70_RS02845, OW489_RS07740, AYS70_RS01965, WP_000260764.1, 992068.3.1036.peg, AYS70_RS07730, AYS70_RS05445, AYS70_RS04560